AGORA2 Bacillus cereus F: Propanoate metabolism
Organism: Bacillus cereus F
15 reactions and 41 genes.

reaction | equation | compartment | EC | gene rule | PMID
2HBO: 2-Hydroxybutyrate:NAD+ Oxidoreductase | 2-Hydroxybutyrate + Nicotinamide adenine dinucleotide <=> 2-Oxobutanoate + proton + Nicotinamide adenine dinucleotide - reduced | cytosol | 1.1.1.27 | MW1_RS25065 or WP_000715338.1 or WP_011040814.1 or WP_000715326.1 or MW1_RS09645 or MW1_RS24430 | -
OBTFL: 2-Oxobutanoate formate lyase | 2-Oxobutanoate + Coenzyme A => Formate + Propanoyl-CoA | cytosol | 2.3.1.54 | MW1_RS02330 | -
MCITS: 2-Methylcitrate Synthase | Water + Oxaloacetate + Propanoyl-CoA => 2-methylcitrate(3-) + Coenzyme A + proton | cytosol | 2.3.3.5 | MW1_RS11575 or MW1_RS05645 | -
MCITD: 2-methylcitrate dehydratase | 2-methylcitrate(3-) => (Z)-but-2-ene-1,2,3-tricarboxylate + Water | cytosol | 4.2.1.79 | WP_000598132.1 or MW1_RS11580 | -
MICITDr: 2-Methylisocitrate Dehydratase | (Z)-but-2-ene-1,2,3-tricarboxylate + Water <=> (2S,3R)-3-hydroxybutane-1,2,3-tricarboxylate | cytosol | 4.2.1.99 | MW1_RS17475 | -
MCITL2: methylisocitrate lyase | (2S,3R)-3-hydroxybutane-1,2,3-tricarboxylate <=> Pyruvate + Succinate | cytosol | 4.1.3.30 | WP_000312648.1 or MW1_RS11585 | -
MALCOAPYRCT: Malonyl CoA pyruvate carboxytransferase | Malonyl-CoA + Pyruvate <=> Acetyl-CoA + Oxaloacetate | cytosol | - | WP_000018853.1 or MW1_RS18820 | -
PYRCT: S 2 Methyl 3 oxopropanoyl CoA pyruvate carboxyltransferase | (S)-methylmalonyl-CoA(5-) + Pyruvate <=> Oxaloacetate + Propanoyl-CoA | cytosol | - | WP_000018853.1 or MW1_RS18820 | -
PPCOACAT: Propanoyl-CoA:acetyl-CoA C-acyltransferase | choloyl-CoA(4-) + Propanoyl-CoA <=> 3alpha,7alpha,12alpha-trihydroxy-24-oxo-5beta-cholestan-26-oyl-CoA(4-) + Coenzyme A | cytosol | - | WP_016717225.1 | -
PTA2: Phosphate acetyltransferase | hydrogenphosphate + Propanoyl-CoA => Coenzyme A + Propanoyl phosphate | cytosol | 2.3.1.8 | WP_000067214.1 or MW1_RS27055 | -
PPAKr: Propionate kinase | ADP + Propanoyl phosphate <=> ATP + Propionate | cytosol | 2.7.2.1 | MW1_RS23240 or WP_000034576.1 | -
ACCOAL: Acetate Coenzyme A Ligase (ADP-Forming) | ATP + Coenzyme A + Propionate => ADP + hydrogenphosphate + Propanoyl-CoA | cytosol | 6.2.1.13 | MW1_RS23370 and unknown gene | -
AACOAT: Acetoacetyl Coenzyme A:Acetate Coa-Transferase | Acetoacetate + ATP + Coenzyme A => Acetoacetyl-CoA + AMP + Diphosphate | cytosol | 6.2.1.16 | MW1_RS12410 and (MW1_RS17545 or WP_016716740.1 or WP_016717211.1 or MW1_RS22665 or WP_000980169.1 or WP_016716588.1 or MW1_RS04340 or MW1_RS16530 or MW1_RS09665 or MW1_RS05420 or MW1_RS14355 or WP_016718623.1) | -
BFAPT: ATP:branched-chain-fatty-acid 1-phosphotransferase | ATP + proton + Isobutyrate, 2-Methylpropanoate <=> 2-Methylpropanoyl phosphate + ADP | cytosol | - | WP_016717138.1 or WP_000692473.1 | -
MMSAD5: 3-Oxopropanoate:NADP+ oxidoreductase (decarboxylating, CoA-acetylating) | Coenzyme A + 3-oxopropanoate + Nicotinamide adenine dinucleotide phosphate <=> proton + Malonyl-CoA + Nicotinamide adenine dinucleotide phosphate - reduced | cytosol | - | MW1_RS18370 or WP_000414848.1 or MW1_RS12050 or WP_016717484.1 | -